output_orthofinder_from_CFT073 (PaulineGHG/aucomana): L-isoleucine biosynthesis IV
Organism: an organism or community that the file does not name
4 reactions and 9 genes.

1. 2-aceto-2-hydroxy-butyrate synthase (ACETOOHBUTSYN-RXN)
   H+ + pyruvate + 2-oxobutanoate -> (S)-2-aceto-2-hydroxybutanoate + CO2  (cytosol)
   Genes: (UTI89_C4325) or (UTI89_C0086) or (UTI89_C4227) or (UTI89_C0085) or (UTI89_C4226) or (UTI89_C4324)

2. Branched-chain amino acid aminotransferase (BRANCHED-CHAINAMINOTRANSFERILEU-RXN)
   L-isoleucine + 2-oxoglutarate <-> L-glutamate + (3S)-3-methyl-2-oxopentanoate  (cytosol)
   Genes: UTI89_C4326

3. 2,3-Dihydroxy-3-methylvalerate dehydratase (DIHYDROXYMETVALDEHYDRAT-RXN)
   (R)-2,3-dihydroxy-3-methylpentanoate -> H2O + (3S)-3-methyl-2-oxopentanoate  (cytosol)
   Genes: UTI89_C4327

4. Propionate--CoA ligase (PROPIONATE--COA-LIGASE-RXN)
   CoA + propanoate + ATP -> propanoyl-CoA + diphosphate + AMP  (cytosol)
   Genes: UTI89_C0366